lane821s003037_bin.1.p (franciscozorrilla/soil_auxo): Lipids
Organism: an organism or community that the file does not name
7 reactions and 8 genes.
The model file names no subsystems; reactions are grouped by the subsystem or pathway that their identifiers have in BiGG, VMH, KEGG or MetaCyc, so a group may be only a fragment of its pathway.

1. Acyl CoA dehydrogenase  2 methylbutnoyl CoA, EC 1.3.99.2
   2 2-Methylbutanoyl-CoA + O2 => 2 Trans-2-Methylbut-2-enoyl-CoA + 2 H2O  (cytosol)
   Genes: NODE_2_length_962500_cov_392_944543_325

2. Acyl CoA dehydrogenase  decanoyl CoA, EC 1.3.99.3
   Decanoyl CoA + NAD+ <=> Trans-Dec-2-enoyl-CoA + H+ + NADH  (cytosol)
   Genes: NODE_2_length_962500_cov_392_944543_325

3. Acyl CoA dehydrogenase  dodecanoyl CoA
   Dodecanoyl CoA n C120CoA + NAD+ <=> H+ + NADH + Trans Dodec 2 enoyl CoA  (cytosol)
   Genes: NODE_2_length_962500_cov_392_944543_325

4. Acyl-CoA dehydrogenase (hexadecanoyl-CoA)
   NAD+ + Palmitoyl-CoA (n-C16:0CoA) <=> H+ + Trans-Hexadec-2-enoyl-CoA + NADH  (cytosol)
   Genes: NODE_2_length_962500_cov_392_944543_325

5. 3 hydroxyacyl CoA dehydrogenase  acetoacetyl CoA, EC 1.1.1.35
   Acetoacetyl-CoA + H+ + NADH <=> S 3 Hydroxybutyryl CoA + NAD+  (cytosol)
   Genes: NODE_5_length_507055_cov_421_790113_206

6. 3 hydroxyacyl CoA dehydrogenase
   3-Hydroxy-2-methylpropanoate + NAD+ => H+ + S Methylmalonate semialdehyde + NADH  (cytosol)

7. B-ketoacyl synthetase (n-C14:0), EC 2.3.1.41
   Acetyl-CoA + 17 H+ + 6 Malonyl CoA + 12 NADPH => 6 CO2 + 7 CoA + 5 H2O + 12 NADP+ + Tetradecanoate (n-C14:0)  (cytosol)
   Genes: (NODE_1_length_1559792_cov_424_645268_686 and NODE_1_length_1559792_cov_424_645268_687 and NODE_1_length_1559792_cov_424_645268_688 and NODE_1_length_1559792_cov_424_645268_690) or (NODE_1_length_1559792_cov_424_645268_687 and NODE_1_length_1559792_cov_424_645268_688 and NODE_1_length_1559792_cov_424_645268_690 and NODE_3_length_614506_cov_532_112420_276 and NODE_4_length_526974_cov_500_803045_379)